Cysteine and methionine metabolism in Neisseria gonorrhoeae TCDC-NG08107
Subsystem of Path2Models BMID000000142191, a genome-scale metabolic model of Neisseria gonorrhoeae TCDC-NG08107. It holds 25 reactions and 25 genes.
The model assigns no subsystems; reactions are grouped by the KEGG pathway of their KEGG reaction, so a group may be only a fragment of its pathway. Arrows are two-way because the pipeline did not curate directions.

1. ATP:L-aspartate 4-phosphotransferase, EC 2.7.2.4
   ATP + L-aspartate(1-) <=> 4-phosphonato-L-aspartic acid(2-) + ADP  (intracellular)
   Genes: NGTW08_0669

2. L-Aspartate-4-semialdehyde:NADP+ oxidoreductase (phosphorylating), EC 1.2.1.11
   H(+) + 4-phosphonato-L-aspartic acid(2-) + NADPH <=> L-aspartate 4-semialdehyde + NADP(+) + phosphate  (intracellular)
   Genes: NGTW08_1806

3. L-Homoserine:NAD+ oxidoreductase, EC 1.1.1.3
   H(+) + NADH(2-) + L-aspartate 4-semialdehyde <=> L-homoserine zwitterion + NAD(+)  (intracellular)
   Genes: NGTW08_0836

4. L-homoserine:NADP+ oxidoreductase, EC 1.1.1.3
   H(+) + L-aspartate 4-semialdehyde + NADPH <=> L-homoserine zwitterion + NADP(+)  (intracellular)
   Genes: NGTW08_0836

5. Acetyl-CoA:L-homoserine O-acetyltransferase, EC 2.3.1.31
   CoA + O-acetyl-L-homoserine zwitterion <=> acetyl-CoA(4-) + L-homoserine zwitterion  (intracellular)
   Genes: NGTW08_0690

6. acetyl-CoA:L-serine O-acetyltransferase, EC 2.3.1.30
   CoA + O-acetyl-L-serine zwitterion <=> acetyl-CoA(4-) + L-serine  (intracellular)
   Genes: NGTW08_1323

7. L-Serine hydro-lyase, EC 4.3.1.17
   2-aminoacrylic acid + H2O <=> L-serine  (intracellular)
   Genes: NGTW08_2028

8. Methylthioadenosine methylthioribohydrolase, EC 3.2.2.16, 3.2.2.9
   adenine + 5-S-methyl-5-thio-alpha-D-ribofuranose <=> 5'-S-methyl-5'-thioadenosine + H2O  (intracellular)
   Genes: NGTW08_0381

9. S-adenosylmethioninamine:putrescine 3-aminopropyltransferase, EC 2.5.1.16
   H(+) + spermidine(3+) + 5'-S-methyl-5'-thioadenosine <=> putrescine + S-adenosylmethioninaminium  (intracellular)
   Genes: NGTW08_0472

10. S-adenosylmethioninamine:spermidine 3-aminopropyltransferase, EC 2.5.1.16, 2.5.1.22
   H(+) + 5'-S-methyl-5'-thioadenosine + spermine(4+) <=> spermidine(3+) + S-adenosylmethioninaminium  (intracellular)
   Genes: NGTW08_0472

11. L-cystathionine L-homocysteine-lyase (deaminating; pyruvate-forming), EC 4.4.1.8
   H2O + L-cystathionine dizwitterion <=> homocysteine zwitterion + NH4(+) + pyruvate  (intracellular)
   Genes: NGTW08_0421

12. O4-succinyl-L-homoserine:hydrogen sulfide S-(3-amino-3-carboxypropyl)transferase, EC 2.5.1.-, 2.5.1.48, 4.2.99.9
   O-succinyl-L-homoserinate(1-) + hydrogen sulfide <=> homocysteine zwitterion + succinate(2-)  (intracellular)
   Genes: NGTW08_1593

13. 5-Methyltetrahydropteroyltri-L-glutamate:L-homocysteine S-methyltransferase, EC 2.1.1.14
   homocysteine zwitterion + 5-methyltetrahydropteroyltri-L-glutamate(4-) <=> tetrahydropteroyltri-L-glutamate(4-) + L-methionine zwitterion  (intracellular)
   Genes: NGTW08_0694

14. R07396, EC 2.6.1.2, 2.6.1.42, 2.6.1.5, 2.6.1.57, 2.6.1.6, 2.6.1.73
   4-methylthio-2-oxobutanoate + L-glutamate <=> 2-oxoglutarate + L-methionine zwitterion  (intracellular)
   Genes: NGTW08_1221

15. ATP:L-methionine S-adenosyltransferase, EC 2.5.1.6
   H2O + ATP + L-methionine zwitterion <=> diphosphate(3-) + S-adenosyl-L-methionine + phosphate  (intracellular)
   Genes: NGTW08_0089

16. S-Adenosyl-L-methionine:DNA (cytosine-5-)-methyltransferase, EC 2.1.1.37
   H(+) + a DNA 5-methylcytosine + S-adenosyl-L-homocysteine <=> DNA-Cytosines + S-adenosyl-L-methionine  (intracellular)
   Genes: NGTW08_0218 or NGTW08_0336 or NGTW08_0400 or NGTW08_0749 or NGTW08_0950 or NGTW08_1558 or NGTW08_1559 or NGTW08_1812 or NGTW08_1907 or NGTW08_2005

17. S-Adenosyl-L-methionine:L-homocysteine S-methyltransferase, EC 2.1.1.-, 2.1.1.10
   H(+) + S-adenosyl-L-homocysteine + L-methionine zwitterion <=> homocysteine zwitterion + S-adenosyl-L-methionine  (intracellular)
   Genes: NGTW08_0694

18. S-(5-deoxy-D-ribos-5-yl)-L-homocysteine homocysteine-lyase [(4S)-4,5-dihydroxypentan-2,3-dione-forming], EC 4.4.1.21
   homocysteine zwitterion + (S)-4,5-dihydroxypentane-2,3-dione <=> S-(5-deoxy-D-ribos-5-yl)-L-homocysteine zwitterion  (intracellular)
   Genes: NGTW08_2085

19. S-Adenosyl-L-homocysteine homocysteinylribohydrolase, EC 3.2.2.9
   adenine + S-(5-deoxy-D-ribos-5-yl)-L-homocysteine zwitterion <=> S-adenosyl-L-homocysteine + H2O  (intracellular)
   Genes: NGTW08_0381

20. 5-Methyltetrahydrofolate:L-homocysteine S-methyltransferase, EC 2.1.1.13, 2.1.1.14
   L-methionine zwitterion + (6S)-5,6,7,8-tetrahydrofolate <=> homocysteine zwitterion + 5-methyltetrahydrofolate(2-)  (intracellular)
   Genes: NGTW08_0694

21. Trimethylaminoacetate:L-homosysteine S-methyltransferase, EC 2.1.1.5
   homocysteine zwitterion + betaine <=> N,N-dimethylglycine zwitterion + L-methionine zwitterion  (intracellular)
   Genes: NGTW08_0694

22. L-Methionine:oxygen oxidoreductase (deaminating), EC 1.4.3.2
   H2O + dioxygen + L-methionine zwitterion <=> NH4(+) + hydrogen peroxide + 4-methylthio-2-oxobutanoate  (intracellular)
   Genes: NGTW08_1221

23. L-Cystine L-Cysteine-lyase (deaminating), EC 4.4.1.1, 4.4.1.8
   H2O + L-cystine zwitterion <=> NH4(+) + pyruvate + 3-disulfanyl-L-alanine zwitterion  (intracellular)
   Genes: NGTW08_0421

24. L-Cysteine hydrogen-sulfide-lyase (deaminating; pyruvate-forming), EC 4.1.99.1, 4.4.1.1, 4.4.1.8
   H2O + L-cysteine zwitterion <=> H(+) + NH4(+) + pyruvate + hydrogen sulfide  (intracellular)
   Genes: NGTW08_0421

25. O3-acetyl-L-serine:hydrogen-sulfide 2-amino-2-carboxyethyltransferase, EC 2.5.1.47, 2.5.1.49, 2.5.1.65, 4.2.99.8
   acetate + L-cysteine zwitterion <=> O-acetyl-L-serine zwitterion + hydrogen sulfide  (intracellular)
   Genes: NGTW08_0373